One subsystem of Model Exported from COBRA Toolbox (pwendering/COMMIT), a genome-scale metabolic model of an organism or community that the file does not name: 280 reactions and 219 genes (part 2 of 2).
The model file names no subsystems; reactions are grouped by the subsystem or pathway that their identifiers have in BiGG, VMH, KEGG or MetaCyc, so a group may be only a fragment of its pathway.

reaction | equation | compartment | EC | gene rule | PMID
MNXR134803_e | H2O [cytosol] + ATP [cytosol] + Nickel [extracellular space] => H+ [cytosol] + Nickel [cytosol] + ADP [cytosol] + Phosphate [cytosol] | several | - | Soil750|Soil750.peg.1985 or Soil750|Soil750.peg.2205 or Soil750|Soil750.peg.5323 or (Soil750|Soil750.peg.1985 and Soil750|Soil750.peg.2774) | -
MNXR135901_e | Nickel [cytosol] + H+ [extracellular space] => H+ [cytosol] + Nickel [extracellular space] | several | - | Soil750|Soil750.peg.6070 | -
MNXR105279_e | Zinc [cytosol] + H+ [extracellular space] + Potassium [extracellular space] => H+ [cytosol] + Potassium [cytosol] + Zinc [extracellular space] | several | - | Soil750|Soil750.peg.3643 | -
MNXR105281_e | H2O [cytosol] + ATP [cytosol] + Zinc [extracellular space] => H+ [cytosol] + Zinc [cytosol] + ADP [cytosol] + Phosphate [cytosol] | several | - | Soil750|Soil750.peg.6715 or Soil750|Soil750.peg.897 or (Soil750|Soil750.peg.3032 and Soil750|Soil750.peg.896) or (Soil750|Soil750.peg.2647 and Soil750|Soil750.peg.2648 and Soil750|Soil750.peg.2649) | -
MNXR105278_e | Zinc [cytosol] + H+ [extracellular space] => H+ [cytosol] + Zinc [extracellular space] | several | - | Soil750|Soil750.peg.6070 | -
MNXR100657_c | H2O [cytosol] + ATP [cytosol] + Potassium [extracellular space] => H+ [cytosol] + ADP [cytosol] + Phosphate [cytosol] + Potassium [cytosol] | several | - | Soil750|Soil750.peg.283 or Soil750|Soil750.peg.282 or Soil750|Soil750.peg.284 | -
MNXR96136_c | ADP [cytosol] + Phosphate [cytosol] + 4 H+ [extracellular space] <=> 3 H+ [cytosol] + H2O [cytosol] + ATP [cytosol] | several | - | Soil750|Soil750.peg.5159 and Soil750|Soil750.peg.5158 and Soil750|Soil750.peg.5157 and Soil750|Soil750.peg.5161 and Soil750|Soil750.peg.5160 | -
MNXR101986_c | 2 H+ [cytosol] + Ubiquinol-8 [cytosol] + Nitrate [cytosol] => Nitrite [cytosol] + H2O [cytosol] + Ubiquinone-8 [cytosol] + 2 H+ [extracellular space] | several | - | Soil750|Soil750.peg.4618 or Soil750|Soil750.peg.2582 or Soil750|Soil750.peg.6196 | -
MNXR101984_e | H+ [extracellular space] + Nitrite [extracellular space] <=> H+ [cytosol] + Nitrite [cytosol] | several | - | - | -
MNXR101985_e | Nitrite [cytosol] + H+ [extracellular space] => H+ [cytosol] + Nitrite [extracellular space] | several | - | Soil750|Soil750.peg.6200 | -
MNXR101988_c | 2 H+ [cytosol] + Nitrate [cytosol] + Menaquinol 8 [cytosol] <=> Nitrite [cytosol] + H2O [cytosol] + Menaquinone 8 [cytosol] + 2 H+ [extracellular space] | several | - | Soil750|Soil750.peg.2581 or Soil750|Soil750.peg.2578 or Soil750|Soil750.peg.4616 or Soil750|Soil750.peg.4618 or Soil750|Soil750.peg.2582 or Soil750|Soil750.peg.6196 | -
MNXR99477_e | 3 H+ [cytosol] + Formate [cytosol] + Menaquinone 8 [cytosol] => CO2 [cytosol] + Menaquinol 8 [cytosol] + 2 H+ [extracellular space] | several | - | Soil750|Soil750.peg.6197 | -
MNXR97032_e | 2 H+ [cytosol] + Menaquinol 8 [cytosol] + 0.5 O2 [cytosol] => H2O [cytosol] + Menaquinone 8 [cytosol] + 2 H+ [extracellular space] | several | - | Soil750|Soil750.peg.2644 | -
MNXR99480_e | 2 H+ [cytosol] + Menaquinone 8 [cytosol] + Formate [extracellular space] => Menaquinol 8 [cytosol] + H+ [extracellular space] + CO2 [extracellular space] | several | - | Soil750|Soil750.peg.6197 | -
MNXR138201_e | H+ [cytosol] + Menaquinol 8 [cytosol] + 2 Ferricytochrome c [cytosol] => Menaquinone 8 [cytosol] + 3 H+ [extracellular space] + 2 Ferrocytochrome C [cytosol] | several | - | Soil750|Soil750.peg.375 | -
MNXR99481_e | 2 H+ [cytosol] + Menaquinone 8 [cytosol] + Formate [extracellular space] => CO2 [cytosol] + Menaquinol 8 [cytosol] + H+ [extracellular space] | several | - | Soil750|Soil750.peg.6197 | -
MNXR101865_e | 4 H+ [cytosol] + NADH [cytosol] + Menaquinone 8 [cytosol] => Menaquinol 8 [cytosol] + NAD+ [cytosol] + 3 H+ [extracellular space] | several | - | (Soil750|Soil750.peg.5150 and Soil750|Soil750.peg.5151) or (Soil750|Soil750.peg.5151 and Soil750|Soil750.peg.5152) or (Soil750|Soil750.peg.5145 and Soil750|Soil750.peg.5146 and Soil750|Soil750.peg.5147 and Soil750|Soil750.peg.5149 and Soil750|Soil750.peg.5151 and Soil750|Soil750.peg.5152 and Soil750|Soil750.peg.5154) | -
MNXR138189_e | 4 H+ [cytosol] + 0.5 O2 [cytosol] + 2 Ferrocytochrome C [cytosol] => H2O [cytosol] + 2 H+ [extracellular space] + 2 Ferricytochrome c [cytosol] | several | - | Soil750|Soil750.peg.3183 | -
MNXR101950_e | Ammonium [extracellular space] => Ammonium [cytosol] | several | - | Soil750|Soil750.peg.1468 | -
export_MNXM10881 | carbon monoxide [cytosol] => MNXM10881 [extracellular space] | several | - | - | -
export_MNXM1158 | sn-glycerol 1-phosphate [cytosol] => MNXM1158 [extracellular space] | several | - | - | -
export_MNXM11 | Diphosphate [cytosol] => PPi [extracellular space] | several | - | - | -
export_MNXM128 | Calcium [cytosol] => Calcium [extracellular space] | several | - | - | -
export_MNXM132 | Dimethylallyl diphosphate [cytosol] => MNXM132 [extracellular space] | several | - | - | -
export_MNXM1341 | thiamine triphosphate [cytosol] => MNXM1341 [extracellular space] | several | - | - | -
export_MNXM13 | CO2 [cytosol] => CO2 [extracellular space] | several | - | - | -
export_MNXM145844 | Carboxyphosphate [cytosol] => MNXM145844 [extracellular space] | several | - | - | -
export_MNXM145 | D-Ribulose 5-phosphate [cytosol] => MNXM145 [extracellular space] | several | - | - | -
export_MNXM15900 | Alpha-D-Ribose 5-phosphate [cytosol] => MNXM15900 [extracellular space] | several | - | - | -
export_MNXM15 | Ammonium [cytosol] => Ammonium [extracellular space] | several | - | - | -
export_MNXM1 | H+ [cytosol] => H+ [extracellular space] | several | - | - | -
export_MNXM20 | 2-Oxoglutarate [cytosol] => 2-Oxoglutarate [extracellular space] | several | - | - | -
export_MNXM222 | Glycolate [cytosol] => MNXM222 [extracellular space] | several | - | - | -
export_MNXM258 | D-Erythrose 4-phosphate [cytosol] => MNXM258 [extracellular space] | several | - | - | -
export_MNXM27 | Sodium [cytosol] => Sodium [extracellular space] | several | - | - | -
export_MNXM2 | H2O [cytosol] => H2O [extracellular space] | several | - | - | -
export_MNXM3270 | ethylene glycol [cytosol] => MNXM3270 [extracellular space] | several | - | - | -
export_MNXM356 | Propionate [cytosol] => MNXM356 [extracellular space] | several | - | - | -
export_MNXM3633 | L-iditol [cytosol] => MNXM3633 [extracellular space] | several | - | - | -
export_MNXM373 | 4'-phosphopantetheine [cytosol] => MNXM373 [extracellular space] | several | - | - | -
export_MNXM386 | Thymine [cytosol] => MNXM386 [extracellular space] | several | - | - | -
export_MNXM39 | Formate [cytosol] => Formate [extracellular space] | several | - | - | -
MNXR99478_e | 2 H+ [cytosol] + Ubiquinone-8 [cytosol] + Formate [extracellular space] => Ubiquinol-8 [cytosol] + H+ [extracellular space] + CO2 [extracellular space] | several | - | Soil750|Soil750.peg.6197 | -
MNXR99479_e | 2 H+ [cytosol] + Ubiquinone-8 [cytosol] + Formate [extracellular space] => CO2 [cytosol] + Ubiquinol-8 [cytosol] + H+ [extracellular space] | several | - | Soil750|Soil750.peg.6197 | -
MNXR102242_e | Formate [cytosol] + Oxalate [extracellular space] <=> Oxalate [cytosol] + Formate [extracellular space] | several | - | - | -
export_MNXM291 | Oxalate [cytosol] => Oxalate [extracellular space] | several | - | - | -
export_MNXM419 | Pyridoxine [cytosol] => MNXM419 [extracellular space] | several | - | - | -
export_MNXM435 | D-Glyceraldehyde [cytosol] => MNXM435 [extracellular space] | several | - | - | -
export_MNXM4505 | Cd2 plus [cytosol] => Cd2 plus [extracellular space] | several | - | - | -
export_MNXM493 | 3 Aminopropanal [cytosol] => MNXM493 [extracellular space] | several | - | - | -
export_MNXM506 | 5,6-dihydrouracil [cytosol] => MNXM506 [extracellular space] | several | - | - | -
export_MNXM5311 | 2-Methyl-trans-aconitate [cytosol] => MNXM5311 [extracellular space] | several | - | - | -
export_MNXM572 | DUDP [cytosol] => MNXM572 [extracellular space] | several | - | - | -
export_MNXM60 | Bicarbonate [cytosol] => MNXM60 [extracellular space] | several | - | - | -
export_MNXM69 | Glyoxylate [cytosol] => MNXM69 [extracellular space] | several | - | - | -
export_MNXM750 | Octanoate (n-C8:0) [cytosol] => MNXM750 [extracellular space] | several | - | - | -
export_MNXM874 | 4-Amino-5-hydroxymethyl-2-methylpyrimidine [cytosol] => MNXM874 [extracellular space] | several | - | - | -
export_MNXM901 | L-Ribulose 5-phosphate [cytosol] => MNXM901 [extracellular space] | several | - | - | -
export_MNXM962 | 4-Methyl-5-(2-hydroxyethyl)-thiazole [cytosol] => MNXM962 [extracellular space] | several | - | - | -
export_MNXM9 | Phosphate [cytosol] => Phosphate [extracellular space] | several | - | - | -
MNXR94994_e | H+ [extracellular space] + 4-Aminobutanoate [extracellular space] <=> H+ [cytosol] + 4-Aminobutanoate [cytosol] | several | - | Soil750|Soil750.peg.3742 | -
MNXR100276_e | 4-Aminobutanoate [cytosol] + L-Glutamate [extracellular space] <=> L-Glutamate [cytosol] + 4-Aminobutanoate [extracellular space] | several | - | - | -
MNXR100300_e | H+ [extracellular space] + L-Glutamate [extracellular space] <=> H+ [cytosol] + L-Glutamate [cytosol] | several | - | Soil750|Soil750.peg.4795 | -
export_MNXM89557 | L-Glutamate [cytosol] => L-Glutamate [extracellular space] | several | - | - | -
MNXR100299_e | H2O [cytosol] + ATP [cytosol] + L-Glutamate [extracellular space] => H+ [cytosol] + ADP [cytosol] + L-Glutamate [cytosol] + Phosphate [cytosol] | several | - | Soil750|Soil750.peg.3692 and Soil750|Soil750.peg.3693 | -
MNXR100285_e | Sodium [extracellular space] + L-Glutamate [extracellular space] => Sodium [cytosol] + L-Glutamate [cytosol] | several | - | Soil750|Soil750.peg.4795 | -
MNXR95207_e | H+ [extracellular space] + Acetoacetate [extracellular space] <=> H+ [cytosol] + Acetoacetate [cytosol] | several | - | - | -
export_MNXM154 | Acetoacetate [cytosol] => Acetoacetate [extracellular space] | several | - | - | -
MNXR95212_e | Acetaldehyde [extracellular space] <=> Acetaldehyde [cytosol] | several | - | none (spontaneous) | -
export_MNXM75 | Acetaldehyde [cytosol] => Acetaldehyde [extracellular space] | several | - | - | -
MNXR95430_e | Acetate [extracellular space] + Sodium [extracellular space] <=> Acetate [cytosol] + Sodium [cytosol] | several | - | - | -
export_MNXM26 | Acetate [cytosol] => Acetate [extracellular space] | several | - | - | -
MNXR95424_e | H2O [cytosol] + ATP [cytosol] + R Acetoin [extracellular space] => H+ [cytosol] + R Acetoin [cytosol] + ADP [cytosol] + Phosphate [cytosol] | several | - | Soil750|Soil750.peg.2214 and Soil750|Soil750.peg.3207 and Soil750|Soil750.peg.4785 | -
MNXR95425_e | H2O [cytosol] + ATP [cytosol] + R Acetoin [cytosol] => H+ [cytosol] + ADP [cytosol] + Phosphate [cytosol] + R Acetoin [extracellular space] | several | - | Soil750|Soil750.peg.2214 and Soil750|Soil750.peg.3207 and Soil750|Soil750.peg.4785 | -
MNXR95703_e | H2O [cytosol] + ATP [cytosol] + L-Alanine [extracellular space] => H+ [cytosol] + L-Alanine [cytosol] + ADP [cytosol] + Phosphate [cytosol] | several | - | Soil750|Soil750.peg.5946 | -
MNXR95704_e | H+ [extracellular space] + L-Alanine [extracellular space] <=> H+ [cytosol] + L-Alanine [cytosol] | several | - | Soil750|Soil750.peg.3742 | -
export_MNXM32 | L-Alanine [cytosol] => L-Alanine [extracellular space] | several | - | - | -
MNXR126447_e | H2O [cytosol] + ATP [cytosol] + L-Arabinose [extracellular space] => H+ [cytosol] + L-Arabinose [cytosol] + ADP [cytosol] + Phosphate [cytosol] | several | - | Soil750|Soil750.peg.1230 or (Soil750|Soil750.peg.2099 and Soil750|Soil750.peg.5732 and Soil750|Soil750.peg.6312) | -
MNXR126356_e | H+ [extracellular space] + L-Arabinose [extracellular space] <=> H+ [cytosol] + L-Arabinose [cytosol] | several | - | Soil750|Soil750.peg.1586 or Soil750|Soil750.peg.3028 | -
MNXR126355_e | L-Arabinose [cytosol] + H+ [extracellular space] => H+ [cytosol] + L-Arabinose [extracellular space] | several | - | Soil750|Soil750.peg.1197 or Soil750|Soil750.peg.3000 | -
MNXR96796_e | H+ [cytosol] + 2 Chloride [extracellular space] => 2 Chloride [cytosol] + H+ [extracellular space] | several | - | - | -
MNXR96797_c | Chloride [cytosol] <=> Chloride [extracellular space] | several | - | Soil750|Soil750.peg.6528 | -
export_MNXM43 | Chloride [cytosol] => Chloride [extracellular space] | several | - | - | -
MNXR96912_e | H2O [cytosol] + ATP [cytosol] + Chromate [extracellular space] => H+ [cytosol] + Chromate [cytosol] + ADP [cytosol] + Phosphate [cytosol] | several | - | Soil750|Soil750.peg.2319 and Soil750|Soil750.peg.2320 | -
MNXR96913_e | Chromate [cytosol] + H+ [extracellular space] => H+ [cytosol] + Chromate [extracellular space] | several | - | Soil750|Soil750.peg.5552 or Soil750|Soil750.peg.5553 | -
MNXR96952_e | H2O [cytosol] + ATP [cytosol] + Cu2+ [extracellular space] => H+ [cytosol] + Cu2+ [cytosol] + ADP [cytosol] + Phosphate [cytosol] | several | - | Soil750|Soil750.peg.897 | -
MNXR96950_e | H2O [cytosol] + ATP [cytosol] + Cu2+ [cytosol] => H+ [cytosol] + ADP [cytosol] + Phosphate [cytosol] + Cu2+ [extracellular space] | several | - | Soil750|Soil750.peg.563 or Soil750|Soil750.peg.6549 | -
MNXR97025_e | H2O [cytosol] + ATP [cytosol] + L-Cysteine [extracellular space] => H+ [cytosol] + L-Cysteine [cytosol] + ADP [cytosol] + Phosphate [cytosol] | several | - | Soil750|Soil750.peg.3529 and Soil750|Soil750.peg.3531 and Soil750|Soil750.peg.3693 | -
MNXR97029_e | L-Cysteine [cytosol] => L-Cysteine [extracellular space] | several | - | Soil750|Soil750.peg.6000 or Soil750|Soil750.peg.973 | -
export_MNXM55 | L-Cysteine [cytosol] => L-Cysteine [extracellular space] | several | - | - | -
MNXR97038_e | 4 H+ [cytosol] + Menaquinol 7 [cytosol] + 0.5 O2 [cytosol] => Menaquinone 7 [cytosol] + H2O [cytosol] + 4 H+ [extracellular space] | several | - | Soil750|Soil750.peg.2368 and Soil750|Soil750.peg.2369 and Soil750|Soil750.peg.2370 | -
MNXR104631_e | Menaquinone 7 [cytosol] + FADH2 [cytosol] + 2 H+ [extracellular space] => 2 H+ [cytosol] + Menaquinol 7 [cytosol] + FAD [cytosol] | several | - | Soil750|Soil750.peg.6061 and Soil750|Soil750.peg.6062 and Soil750|Soil750.peg.6063 | -
MNXR102059_e | 2 H+ [cytosol] + Menaquinol 7 [cytosol] + Nitrate [cytosol] => Nitrite [cytosol] + Menaquinone 7 [cytosol] + H2O [cytosol] + 2 H+ [extracellular space] | several | - | Soil750|Soil750.peg.2582 | -
MNXR97135_e | H+ [extracellular space] + D-Alanine [extracellular space] => H+ [cytosol] + D-Alanine [cytosol] | several | - | Soil750|Soil750.peg.3742 | -
export_MNXM156 | D-Alanine [cytosol] => D-Alanine [extracellular space] | several | - | - | -
MNXR99525_e | H2O [cytosol] + ATP [cytosol] + Fe3+ [extracellular space] => H+ [cytosol] + Fe3+ [cytosol] + ADP [cytosol] + Phosphate [cytosol] | several | - | Soil750|Soil750.peg.2205 or Soil750|Soil750.peg.2281 or Soil750|Soil750.peg.4032 | -
export_MNXM196 | Fe3+ [cytosol] => Fe3+ [extracellular space] | several | - | - | -
MNXR99522_e | Fe3+ [extracellular space] => Fe3+ [cytosol] | several | - | Soil750|Soil750.peg.2242 and Soil750|Soil750.peg.2243 and Soil750|Soil750.peg.2244 | -
MNXR100320_e | H2O [cytosol] + ATP [cytosol] + Glycerol 3-phosphate [extracellular space] => H+ [cytosol] + Glycerol 3-phosphate [cytosol] + ADP [cytosol] + Phosphate [cytosol] | several | - | (Soil750|Soil750.peg.1404 and Soil750|Soil750.peg.1405 and Soil750|Soil750.peg.5616) or (Soil750|Soil750.peg.1404 and Soil750|Soil750.peg.1405 and Soil750|Soil750.peg.6078) or (Soil750|Soil750.peg.1971 and Soil750|Soil750.peg.6080 and Soil750|Soil750.peg.7020) or (Soil750|Soil750.peg.2735 and Soil750|Soil750.peg.2925 and Soil750|Soil750.peg.4287 and Soil750|Soil750.peg.5023) | -
export_MNXM66 | Glycerol 3-phosphate [cytosol] => Glycerol 3-phosphate [extracellular space] | several | - | - | -
MNXR100368_e | H+ [extracellular space] + Glycine [extracellular space] <=> H+ [cytosol] + Glycine [cytosol] | several | - | Soil750|Soil750.peg.3742 | -
export_MNXM29 | Glycine [cytosol] => Glycine [extracellular space] | several | - | - | -
MNXR100447_e | H2O [cytosol] + ATP [cytosol] + Reduced glutathione [cytosol] => H+ [cytosol] + ADP [cytosol] + Phosphate [cytosol] + Reduced glutathione [extracellular space] | several | - | Soil750|Soil750.peg.3004 | -
MNXR100448_e | H2O [cytosol] + ATP [cytosol] + Reduced glutathione [extracellular space] => H+ [cytosol] + Reduced glutathione [cytosol] + ADP [cytosol] + Phosphate [cytosol] | several | - | (Soil750|Soil750.peg.1369 and Soil750|Soil750.peg.1984 and Soil750|Soil750.peg.2885) or (Soil750|Soil750.peg.1369 and Soil750|Soil750.peg.2885 and Soil750|Soil750.peg.2887) or (Soil750|Soil750.peg.1369 and Soil750|Soil750.peg.1984 and Soil750|Soil750.peg.1986 and Soil750|Soil750.peg.2885) or (Soil750|Soil750.peg.1369 and Soil750|Soil750.peg.1984 and Soil750|Soil750.peg.2885 and Soil750|Soil750.peg.2887) | -
MNXR100494_e | Hydrogen sulfide [extracellular space] <=> Hydrogen sulfide [cytosol] | several | - | none (spontaneous) | -
export_MNXM89582 | Hydrogen sulfide [cytosol] => Hydrogen sulfide [extracellular space] | several | - | - | -
MNXR100495_e | H2 [extracellular space] <=> H2 [cytosol] | several | - | none (spontaneous) | -
MNXR100753_c | 2 H+ [cytosol] + H2 [cytosol] + Ubiquinone-8 [cytosol] => Ubiquinol-8 [cytosol] + 2 H+ [extracellular space] | several | - | Soil750|Soil750.peg.1629 | -
export_MNXM195 | H2 [cytosol] => H2 [extracellular space] | several | - | - | -
MNXR101024_e | H2O [cytosol] + ATP [cytosol] + Lactose [extracellular space] => H+ [cytosol] + Lactose [cytosol] + ADP [cytosol] + Phosphate [cytosol] | several | - | (Soil750|Soil750.peg.1404 and Soil750|Soil750.peg.208 and Soil750|Soil750.peg.6170) or (Soil750|Soil750.peg.5753 and Soil750|Soil750.peg.5754 and Soil750|Soil750.peg.609) | -
MNXR101026_e | Lactose [cytosol] + H+ [extracellular space] => H+ [cytosol] + Lactose [extracellular space] | several | - | Soil750|Soil750.peg.1197 or Soil750|Soil750.peg.3000 | -
MNXR101265_e | H2O [cytosol] + ATP [cytosol] + L-Lysine [extracellular space] => H+ [cytosol] + ADP [cytosol] + L-Lysine [cytosol] + Phosphate [cytosol] | several | - | Soil750|Soil750.peg.3529 | -
MNXR101267_e | L-Lysine [cytosol] + H+ [extracellular space] => H+ [cytosol] + L-Lysine [extracellular space] | several | - | Soil750|Soil750.peg.2916 | -
MNXR138586_e | H2O [cytosol] + ATP [cytosol] + Melibiose [extracellular space] => H+ [cytosol] + ADP [cytosol] + Melibiose [cytosol] + Phosphate [cytosol] | several | - | Soil750|Soil750.peg.5861 | -
MNXR138588_e | Melibiose [cytosol] + H+ [extracellular space] => H+ [cytosol] + Melibiose [extracellular space] | several | - | Soil750|Soil750.peg.1197 or Soil750|Soil750.peg.3000 | -
MNXR101464_e | Methanol [extracellular space] <=> Methanol [cytosol] | several | - | none (spontaneous) | -
export_MNXM157 | Methanol [cytosol] => Methanol [extracellular space] | several | - | - | -
MNXR101505_e | H2O [cytosol] + ATP [cytosol] + Magnesium [extracellular space] => H+ [cytosol] + Magnesium [cytosol] + ADP [cytosol] + Phosphate [cytosol] | several | - | Soil750|Soil750.peg.1378 | -
MNXR101507_e | Magnesium [cytosol] <=> Magnesium [extracellular space] | several | - | Soil750|Soil750.peg.6085 or Soil750|Soil750.peg.622 | -
export_MNXM653 | Magnesium [cytosol] => Magnesium [extracellular space] | several | - | - | -
MNXR101669_e | Mn2+ [cytosol] + H+ [extracellular space] => H+ [cytosol] + Mn2+ [extracellular space] | several | - | Soil750|Soil750.peg.6070 | -
MNXR101680_e | H2O [cytosol] + ATP [cytosol] + Mn2+ [extracellular space] => H+ [cytosol] + Mn2+ [cytosol] + ADP [cytosol] + Phosphate [cytosol] | several | - | Soil750|Soil750.peg.4221 or Soil750|Soil750.peg.897 or (Soil750|Soil750.peg.3032 and Soil750|Soil750.peg.896) | -
export_MNXM2255 | Mn2+ [cytosol] => Mn2+ [extracellular space] | several | - | - | -
MNXR101681_e | H+ [extracellular space] + Mn2+ [extracellular space] => H+ [cytosol] + Mn2+ [cytosol] | several | - | Soil750|Soil750.peg.1475 | -
MNXR103093_e | Propionate (n-C3:0) [extracellular space] + Sodium [extracellular space] => Propionate (n-C3:0) [cytosol] + Sodium [cytosol] | several | - | - | -
export_MNXM162260 | Propionate (n-C3:0) [cytosol] => Propionate (n-C3:0) [extracellular space] | several | - | - | -
MNXR103210_e | H2O [cytosol] + ATP [cytosol] + L-Proline [extracellular space] => H+ [cytosol] + L-Proline [cytosol] + ADP [cytosol] + Phosphate [cytosol] | several | - | Soil750|Soil750.peg.2643 or Soil750|Soil750.peg.3207 or Soil750|Soil750.peg.6953 or (Soil750|Soil750.peg.5331 and Soil750|Soil750.peg.5332) | -
MNXR103211_e | H+ [extracellular space] + L-Proline [extracellular space] <=> H+ [cytosol] + L-Proline [cytosol] | several | - | Soil750|Soil750.peg.3742 | -
MNXR103213_c | L-Proline [cytosol] <=> L-Proline [extracellular space] | several | - | Soil750|Soil750.peg.2375 | -
export_MNXM114 | L-Proline [cytosol] => L-Proline [extracellular space] | several | - | - | -
MNXR103245_e | H+ [extracellular space] + O-Phospho-L-serine [extracellular space] <=> H+ [cytosol] + O-Phospho-L-serine [cytosol] | several | - | - | -
export_MNXM379 | O-Phospho-L-serine [cytosol] => O-Phospho-L-serine [extracellular space] | several | - | - | -
MNXR104034_e | H2O [cytosol] + ATP [cytosol] + D-Ribose [extracellular space] => H+ [cytosol] + D-Ribose [cytosol] + ADP [cytosol] + Phosphate [cytosol] | several | - | (Soil750|Soil750.peg.2926 and Soil750|Soil750.peg.2927) or (Soil750|Soil750.peg.1170 and Soil750|Soil750.peg.1172 and Soil750|Soil750.peg.1179) or (Soil750|Soil750.peg.1178 and Soil750|Soil750.peg.1234 and Soil750|Soil750.peg.5931) or (Soil750|Soil750.peg.1233 and Soil750|Soil750.peg.5453 and Soil750|Soil750.peg.6306) or (Soil750|Soil750.peg.1102 and Soil750|Soil750.peg.1103 and Soil750|Soil750.peg.1104 and Soil750|Soil750.peg.1760) or (Soil750|Soil750.peg.1178 and Soil750|Soil750.peg.1179 and Soil750|Soil750.peg.1240 and Soil750|Soil750.peg.4518) | -
MNXR104035_e | H2O [cytosol] + D-Ribose [cytosol] + ATP [cytosol] => H+ [cytosol] + ADP [cytosol] + Phosphate [cytosol] + D-Ribose [extracellular space] | several | - | Soil750|Soil750.peg.1178 and Soil750|Soil750.peg.1179 and Soil750|Soil750.peg.1240 and Soil750|Soil750.peg.4518 | -
MNXR104458_e | H2O [cytosol] + ATP [cytosol] + Sulfite [extracellular space] => H+ [cytosol] + Sulfite [cytosol] + ADP [cytosol] + Phosphate [cytosol] | several | - | Soil750|Soil750.peg.2319 and Soil750|Soil750.peg.2320 | -
export_MNXM105630 | Sulfite [cytosol] => Sulfite [extracellular space] | several | - | - | -
MNXR104466_e | H+ [extracellular space] + Sulfate [extracellular space] => H+ [cytosol] + Sulfate [cytosol] | several | - | Soil750|Soil750.peg.1630 or Soil750|Soil750.peg.4864 or Soil750|Soil750.peg.6529 | -
export_MNXM58 | Sulfate [cytosol] => Sulfate [extracellular space] | several | - | - | -
MNXR104467_e | 2 Sodium [extracellular space] + Sulfate [extracellular space] => 2 Sodium [cytosol] + Sulfate [cytosol] | several | - | Soil750|Soil750.peg.129 | -
MNXR104655_e | H2O [cytosol] + ATP [cytosol] + Sulfate [extracellular space] => H+ [cytosol] + Sulfate [cytosol] + ADP [cytosol] + Phosphate [cytosol] | several | - | (Soil750|Soil750.peg.2322 and Soil750|Soil750.peg.5216) or (Soil750|Soil750.peg.2319 and Soil750|Soil750.peg.2322 and Soil750|Soil750.peg.5216) or (Soil750|Soil750.peg.2319 and Soil750|Soil750.peg.2320 and Soil750|Soil750.peg.2321 and Soil750|Soil750.peg.2322) | -
MNXR104494_e | H2O [cytosol] + ATP [cytosol] + Spermidine [extracellular space] => H+ [cytosol] + Spermidine [cytosol] + ADP [cytosol] + Phosphate [cytosol] | several | - | Soil750|Soil750.peg.3062 or Soil750|Soil750.peg.4761 or (Soil750|Soil750.peg.1718 and Soil750|Soil750.peg.3062) | -
MNXR104497_e | Spermidine [cytosol] + H+ [extracellular space] => H+ [cytosol] + Spermidine [extracellular space] | several | - | Soil750|Soil750.peg.5469 | -
MNXR138845_e | Sulfur [extracellular space] <=> Sulfur [cytosol] | several | - | none (spontaneous) | -
export_MNXM89 | Sulfur [cytosol] => Sulfur [extracellular space] | several | - | - | -
MNXR104618_e | H2O [cytosol] + ATP [cytosol] + Succinate [extracellular space] => H+ [cytosol] + Succinate [cytosol] + ADP [cytosol] + Phosphate [cytosol] | several | - | Soil750|Soil750.peg.4491 | -
MNXR104622_c | H+ [extracellular space] + Succinate [extracellular space] <=> H+ [cytosol] + Succinate [cytosol] | several | - | Soil750|Soil750.peg.4491 | -
export_MNXM25 | Succinate [cytosol] => Succinate [extracellular space] | several | - | - | -
MNXR138842_e | Phosphoenolpyruvate [cytosol] + Sucrose [extracellular space] => Pyruvate [cytosol] + Sucrose 6-phosphate [cytosol] | several | - | Soil750|Soil750.peg.5002 and Soil750|Soil750.peg.5440 | -
MNXR104639_e | H2O [cytosol] + ATP [cytosol] + Sucrose [extracellular space] => H+ [cytosol] + Sucrose [cytosol] + ADP [cytosol] + Phosphate [cytosol] | several | - | Soil750|Soil750.peg.3200 and Soil750|Soil750.peg.4761 and Soil750|Soil750.peg.4775 and Soil750|Soil750.peg.5254 | -
export_MNXM167 | Sucrose [cytosol] => Sucrose [extracellular space] | several | - | - | -
MNXR138862_e | H2O [cytosol] + ATP [cytosol] + Thiamin [extracellular space] => H+ [cytosol] + Thiamin [cytosol] + ADP [cytosol] + Phosphate [cytosol] | several | - | Soil750|Soil750.peg.2297 | -
export_MNXM161565 | Thiamin [cytosol] => Thiamin [extracellular space] | several | - | - | -
MNXR104964_e | H2O [cytosol] + ATP [cytosol] + Thiosulfate [extracellular space] => H+ [cytosol] + Thiosulfate [cytosol] + ADP [cytosol] + Phosphate [cytosol] | several | - | (Soil750|Soil750.peg.2322 and Soil750|Soil750.peg.5216) or (Soil750|Soil750.peg.2319 and Soil750|Soil750.peg.2322 and Soil750|Soil750.peg.5216) or (Soil750|Soil750.peg.2319 and Soil750|Soil750.peg.2320 and Soil750|Soil750.peg.2321 and Soil750|Soil750.peg.2322) | -
export_MNXM323 | Thiosulfate [cytosol] => Thiosulfate [extracellular space] | several | - | - | -
MNXR99713_c | H+ [extracellular space] + Fumarate [extracellular space] <=> H+ [cytosol] + Fumarate [cytosol] | several | - | Soil750|Soil750.peg.4491 | -
export_MNXM93 | Fumarate [cytosol] => Fumarate [extracellular space] | several | - | - | -
MNXR101959_c | H2O [cytosol] + ATP [cytosol] + Ni2 plus [extracellular space] => H+ [cytosol] + Ni2 plus [cytosol] + ADP [cytosol] + Phosphate [cytosol] | several | - | Soil750|Soil750.peg.545 | -
export_MNXM3673 | Ni2 plus [cytosol] => Ni2 plus [extracellular space] | several | - | - | -
MNXR97468_c | H2O [cytosol] + ATP [cytosol] + gly glu L [extracellular space] => H+ [cytosol] + ADP [cytosol] + gly glu L [cytosol] + Phosphate [cytosol] | several | - | Soil750|Soil750.peg.3224 or Soil750|Soil750.peg.1987 or Soil750|Soil750.peg.1367 or Soil750|Soil750.peg.4364 or Soil750|Soil750.peg.2885 or Soil750|Soil750.peg.4366 or Soil750|Soil750.peg.3222 or Soil750|Soil750.peg.3223 or Soil750|Soil750.peg.4365 or Soil750|Soil750.peg.1984 or Soil750|Soil750.peg.1370 or Soil750|Soil750.peg.2888 or Soil750|Soil750.peg.1542 or Soil750|Soil750.peg.4368 or Soil750|Soil750.peg.4098 | -
export_MNXM8667 | gly glu L [cytosol] => gly glu L [extracellular space] | several | - | - | -

Subsystem: Transport